One subsystem of KBase model GCF_000828835.1, a genome-scale metabolic model of Thioploca ingrica: 15 reactions and 13 genes.
The model file names no subsystems; reactions are grouped by the subsystem or pathway that their identifiers have in BiGG, VMH, KEGG or MetaCyc, so a group may be only a fragment of its pathway.

1. N2-Acetyl-L-ornithine:2-oxoglutarate aminotransferase, EC 2.6.1.11
   2-Oxoglutarate + N-Acetylornithine <=> L-Glutamate + 2-Acetamido-5-oxopentanoate  (cytosol)
   Genes: THII_RS03520 and THII_RS01185
   KEGG R02283

2. ATP:L-glutamate 5-phosphotransferase, EC 2.7.2.11
   ATP + L-Glutamate <=> ADP + L-Glutamyl 5-phosphate  (cytosol)
   Genes: THII_RS10310
   KEGG R00239

3. L-glutamate-5-semialdehyde:NADP+ 5-oxidoreductase (phosphorylating), EC 1.2.1.41
   NADPH + H+ + L-Glutamyl 5-phosphate => NADP + Phosphate + L-Glutamate5-semialdehyde  (cytosol)
   Genes: THII_RS10555
   KEGG R03313

4. L-glutamate 5-semialdehyde dehydratase (spontaneous)
   L-Glutamate5-semialdehyde => H2O + H+ + 1-Pyrroline-5-carboxylate  (cytosol)
   KEGG R03314

5. L-Proline:NADP+ 5-oxidoreductase, EC 1.5.1.2
   NADP + L-Proline <=> NADPH + 2 H+ + 1-Pyrroline-5-carboxylate  (cytosol)
   Genes: THII_RS00295
   KEGG R01251

6. L-Proline:NAD+ 5-oxidoreductase, EC 1.5.1.2
   NAD + L-Proline <=> NADH + 2 H+ + 1-Pyrroline-5-carboxylate  (cytosol)
   Genes: THII_RS00295
   KEGG R01248

7. Acetyl-CoA:L-glutamate N-acetyltransferase, EC 2.3.1.1
   Acetyl-CoA + L-Glutamate => CoA + H+ + N-Acetyl-L-glutamate  (cytosol)
   Genes: THII_RS15765 and THII_RS06765
   KEGG R00259

8. N2-Acetyl-L-ornithine:L-glutamate N-acetyltransferase, EC 2.3.1.35
   L-Glutamate + N-Acetylornithine <=> Ornithine + N-Acetyl-L-glutamate  (cytosol)
   Genes: THII_RS06765
   KEGG R02282

9. N2-Acetyl-L-ornithine amidohydrolase, EC 3.5.1.14, 3.5.1.16
   H2O + N-Acetylornithine <=> Acetate + Ornithine  (cytosol)
   Genes: THII_RS15775
   KEGG R00669

10. Carbamoyl-phosphate:L-ornithine carbamoyltransferase, EC 2.1.3.3
   Ornithine + Carbamoylphosphate => Phosphate + H+ + Citrulline  (cytosol)
   Genes: THII_RS03525
   KEGG R01398

11. L-ornithine carboxy-lyase (putrescine-forming), EC 4.1.1.17
   Ornithine + H+ => CO2 + Putrescine  (cytosol)
   KEGG R00670

12. ATP:N-acetyl-L-glutamate 5-phosphotransferase, EC 2.7.2.8
   ATP + N-Acetyl-L-glutamate <=> ADP + n-acetylglutamyl-phosphate  (cytosol)
   Genes: THII_RS02790
   KEGG R02649

13. N-acetyl-L-glutamate-5-semialdehyde:NADP+ 5-oxidoreductase (phosphrylating), EC 1.2.1.38
   NADPH + H+ + n-acetylglutamyl-phosphate => NADP + Phosphate + 2-Acetamido-5-oxopentanoate  (cytosol)
   Genes: THII_RS18945
   KEGG R03443

14. L-arginine carboxy-lyase (agmatine-forming), EC 4.1.1.19
   L-Arginine + H+ => CO2 + Agmatine  (cytosol)
   Genes: THII_RS15810
   KEGG R00566

15. Agmatine iminohydrolase, EC 3.5.3.12
   H2O + Agmatine => NH3 + N-Carbamoylputrescine  (cytosol)
   Genes: THII_RS01775
   KEGG R01416

Genes: THII_RS10310, THII_RS15765, THII_RS06765, THII_RS03520, THII_RS01185, THII_RS15810, THII_RS02790, THII_RS00295, THII_RS15775, THII_RS10555, THII_RS18945, THII_RS01775, THII_RS03525

Subsystem: Arginine and proline metabolism